# Cardiolipin Biosynthesis CL(22:5(7Z,10Z,13Z,16Z,19Z)/20:3(11Z,14Z,17Z)/22:5(4Z,7Z,10Z,13Z,16Z)/18:4(6Z,9Z,12Z,15Z)) (PW340643)

Organism: Mus musculus
Category: Metabolic
Propagated by homology from PW251270

## Description
Cardiolipin (CL) is an important component of the inner mitochondrial membrane where it constitutes about 20% of the total lipid composition. It is essential for the optimal function of numerous enzymes that are involved in mitochondrial energy metabolism (Wikipedia). Cardiolipin biosynthesis occurs mainly in the mitochondria, but there also exists an alternative synthesis route for CDP-diacylglycerol that takes place in the endoplasmic reticulum. This second route may supplement this pathway. All membrane-localized enzymes are coloured dark green in the image. First, dihydroxyacetone phosphate (or glycerone phosphate) from glycolysis is used by the cytosolic enzyme glycerol-3-phosphate dehydrogenase [NAD(+)] to synthesize sn-glycerol 3-phosphate. Second, the mitochondrial outer membrane enzyme glycerol-3-phosphate acyltransferase esterifies an acyl-group to the sn-1 position of sn-glycerol 3-phosphate to form 1-acyl-sn-glycerol 3-phosphate (lysophosphatidic acid or LPA). Third, the enzyme 1-acyl-sn-glycerol-3-phosphate acyltransferase converts LPA into phosphatidic acid (PA or 1,2-diacyl-sn-glycerol 3-phosphate) by esterifying an acyl-group to the sn-2 position of the glycerol backbone. PA is then transferred to the inner mitochondrial membrane to continue cardiolipin synthesis. Fourth, magnesium-dependent phosphatidate cytidylyltransferase catalyzes the conversion of PA into CDP-diacylglycerol. Fifth, CDP-diacylglycerol--glycerol-3-phosphate 3-phosphatidyltransferase synthesizes phosphatidylglycerophosphate (PGP). Sixth, phosphatidylglycerophosphatase and protein-tyrosine phosphatase dephosphorylates PGP to form phosphatidylglycerol (PG). Last, cardiolipin synthase catalyzes the synthesis of cardiolipin by transferring a phosphatidyl group from a second CDP-diacylglycerol to PG. It requires a divalent metal cation cofactor.

## Proteins
Glycerol-3-phosphate dehydrogenase [NAD(+)], cytoplasmic (Gpd1, P13707); Glycerol-3-phosphate dehydrogenase [NAD(+)], cytoplasmic (Gpd1, Q5DTS5); 1-Acyl-sn-glycerol-3-phosphate acyltransferase epsilon (Agpat5, Q9D1E8); 1-acyl-sn-glycerol-3-phosphate acyltransferase epsilon (Agpat5, Q8CGN6); Phosphatidate cytidylyltransferase 2 (Cds2, Q99L43); Phosphatidate cytidylyltransferase 2 (Cds2, Q6NSU1); CDP-diacylglycerol--glycerol-3-phosphate 3-phosphatidyltransferase, mitochondrial (Pgs1, Q8BHF7); CDP-diacylglycerol--glycerol-3-phosphate 3-phosphatidyltransferase, mitochondrial (Pgs1, Q8R4R7); Phosphatidylglycerophosphatase and protein-tyrosine phosphatase 1 (Ptpmt1, Q66GT5); Phosphatidylglycerophosphatase and protein-tyrosine phosphatase 1 (Ptpmt1, Q9D622); Glycerol-3-phosphate acyltransferase; Cardiolipin synthase

## Genes in the diagram
Gpam, Crls1

## Metabolites
Clupanodonoyl-CoA; Coenzyme A; Cytidine monophosphate; Cytidine triphosphate; Dihydroxyacetone phosphate; Eicosatrienoyl-CoA; Glycerol 3-phosphate; Hydrogen Ion; LysoPA(22:5(7Z,10Z,13Z,16Z,19Z)/0:0); NAD; NADH; PG(16:0/16:0); Phosphate; Pyrophosphate; Water

## Reactions among these elements
1. Dihydroxyacetone phosphate + NADH => Glycerol 3-phosphate + NAD; catalysed by Glycerol-3-phosphate dehydrogenase [NAD(+)], cytoplasmic (Gpd1)
2. Clupanodonoyl-CoA + Glycerol 3-phosphate => Coenzyme A + LysoPA(22:5(7Z,10Z,13Z,16Z,19Z)/0:0); catalysed by Glycerol-3-phosphate acyltransferase (Gpam)